Metabolite Repair in an organism or community that the file does not name
Subsystem of SRR9275336.asm1 (Gibbons-Lab/2021_microbiome_course_data), a genome-scale metabolic model of an organism or community that the file does not name. It holds 8 reactions and 1 gene.
The model file names no subsystems; reactions are grouped by the subsystem or pathway that their identifiers have in BiGG, VMH, KEGG or MetaCyc, so a group may be only a fragment of its pathway.

1. NADH hydratase (NADHHR)
   H2O + NADH → (R)-NADHX  (cytosol)
   Genes: k141_52_135 (can also be spontaneous)

2. NADHX epimerase (NADHXE)
   Adenosine 5'-(3-{5-[(2S)-5-carbamoyl-2-hydroxy-3,4-dihydropyridin-1-yl]-5-deoxy-?-D-ribofuranosyl} dihydrogen diphosphate) ⇌ (R)-NADHX  (cytosol)

3. NADH hydratase (NADHHS)
   H2O + NADH → Adenosine 5'-(3-{5-[(2S)-5-carbamoyl-2-hydroxy-3,4-dihydropyridin-1-yl]-5-deoxy-?-D-ribofuranosyl} dihydrogen diphosphate)  (cytosol)
   Genes: k141_52_135 (can also be spontaneous)

4. NADHX dehydratase (NADHXD)
   ADP + Adenosine 5'-(3-{5-[(2S)-5-carbamoyl-2-hydroxy-3,4-dihydropyridin-1-yl]-5-deoxy-?-D-ribofuranosyl} dihydrogen diphosphate) → AMP + H+ + NADH + Phosphate  (cytosol)

5. NADPH hydratase (NADPHHR)
   H2O + NADPH → (R)-NADPHX  (cytosol)
   Genes: k141_52_135 (can also be spontaneous)

6. NADPHX epimerase (NADPHXE)
   (R)-NADPHX ⇌ (S)-NADPHX  (cytosol)

7. NADPHX dehydratase (NADPHXD)
   ADP + (S)-NADPHX → AMP + H+ + NADPH + Phosphate  (cytosol)

8. NADPH hydratase (NADPHHS)
   H2O + NADPH → (S)-NADPHX  (cytosol)
   Genes: k141_52_135 (can also be spontaneous)